AGORA2 Akkermansia sp KLE1797: Histidine metabolism
Organism: Akkermansia sp KLE1797
11 reactions and 10 genes.

1. ATP phosphoribosyltransferase (ATPPRT), EC 2.4.2.17
   ATP + 5-Phospho-alpha-D-ribose 1-diphosphate → Diphosphate + 1-(5-Phosphoribosyl)-ATP  (cytosol)
   Genes: HMPREF3038_RS00150

2. phosphoribosyl-ATP pyrophosphatase (PRATPP), EC 3.6.1.31
   Water + 1-(5-Phosphoribosyl)-ATP → proton + Diphosphate + 1-(5-Phosphoribosyl)-AMP  (cytosol)
   Genes: HMPREF3038_RS01105 and unknown gene

3. phosphoribosyl-AMP cyclohydrolase (PRAMPC), EC 3.5.4.19
   Water + 1-(5-Phosphoribosyl)-AMP → 1-(5-Phosphoribosyl)-5-[(5-phosphoribosylamino)methylideneamino]imidazole-4-carboxamide  (cytosol)
   Genes: unknown gene and HMPREF3038_RS01105

4. 1-(5-phosphoribosyl)-5-[(5-phosphoribosylamino)methylideneamino)imidazole-4-carboxamide isomerase (PRMICI), EC 5.3.1.16
   1-(5-Phosphoribosyl)-5-[(5-phosphoribosylamino)methylideneamino]imidazole-4-carboxamide ⇌ 5-[(5-phospho-1-deoxyribulos-1-ylamino)methylideneamino]-1-(5-phosphoribosyl)imidazole-4-carboxamide  (cytosol)
   Genes: HMPREF3038_RS03365

5. Imidazole-glycerol-3-phosphate synthase (IG3PS), EC 2.4.2.-
   L-glutamine + 5-[(5-phospho-1-deoxyribulos-1-ylamino)methylideneamino]-1-(5-phosphoribosyl)imidazole-4-carboxamide → 5-Amino-1-(5-Phospho-D-ribosyl)imidazole-4-carboxamide + D-erythro-1-(Imidazol-4-yl)glycerol 3-phosphate + L-glutamate + proton  (cytosol)
   Genes: HMPREF3038_RS08025 and HMPREF3038_RS03280

6. imidazoleglycerol-phosphate dehydratase (IGPDH), EC 4.2.1.19
   D-erythro-1-(Imidazol-4-yl)glycerol 3-phosphate → Water + 3-(Imidazol-4-yl)-2-oxopropyl phosphate  (cytosol)
   Genes: HMPREF3038_RS03285

7. Histidinol-phosphate aminotransferase (EC 2.6.1.9) (HSTPTr)
   2-Oxoglutarate + L-Histidinol phosphate ⇌ L-glutamate + 3-(Imidazol-4-yl)-2-oxopropyl phosphate  (cytosol)
   Genes: HMPREF3038_RS05370 and unknown gene

8. histidinol-phosphatase (HISTP), EC 3.1.3.15
   Water + L-Histidinol phosphate → L-Histidinol + hydrogenphosphate  (cytosol)
   Genes: HMPREF3038_RS03615

9. L-histidinol:NAD+ oxidoreductase (HISTDOX)
   L-Histidinol + Nicotinamide adenine dinucleotide ⇌ proton + L-Histidinal + Nicotinamide adenine dinucleotide - reduced  (cytosol)
   Genes: HMPREF3038_RS00710

10. L-histidinal:NAD+ oxidoreductase (HISTLOX)
   Water + L-Histidinal + Nicotinamide adenine dinucleotide → 2 proton + L-histidine + Nicotinamide adenine dinucleotide - reduced  (cytosol)
   Genes: HMPREF3038_RS00710

11. iad[c] amidohydrolase (INHINDH), EC 3.5.1.4
   Water + Indole-3-acetamide → indole-3-acetate + Ammonium  (cytosol)
   Genes: HMPREF3038_RS10620